EMBL GEMs Tamlana nanhaiensis FHC16: genome-scale metabolic model of Tamlana nanhaiensis FHC16
Built automatically with CarveMe from the RefSeq genome (Machado et al. 2018, PMID 30192979).

The model has 1395 reactions, 1036 metabolites and 608 genes. Metabolites by compartment: cytosol 761, extracellular space 138, periplasm 137.
The model file names no subsystems; reactions are grouped by the subsystem or pathway that their identifiers have in BiGG, VMH, KEGG or MetaCyc, so a group may be only a fragment of its pathway.

Subsystems (reactions, genes):
- Exchange and demand reactions: 138, 0
- Cell Envelope Biosynthesis: 114, 36
- Cofactor and Prosthetic Group Biosynthesis: 103, 89
- Alternate Carbon Metabolism: 91, 69
- Nucleotide Salvage Pathway: 90, 41
- Transport, Inner Membrane: 80, 25
- Transport, Outer Membrane Porin: 56, 3
- Glycerophospholipid metabolism: 54, 11
- Transport: 46, 24
- Membrane Lipid Metabolism: 42, 23
- Transport, extracellular: 31, 15
- Murein Recycling: 28, 14
- Arginine and proline metabolism: 24, 24
- Purine and Pyrimidine Biosynthesis: 24, 20
- Tyrosine, Tryptophan, and Phenylalanine Metabolism: 22, 19
- Inorganic Ion Transport and Metabolism: 22, 13
- Lipopolysaccharide Biosynthesis / Recycling: 21, 16
- Glycolysis / Gluconeogenesis: 21, 21
- Transport, Outer Membrane: 20, 7
- Valine, leucine, and isoleucine metabolism: 17, 16
- Reactions with no subsystem: 17, 14
- Lysine metabolism: 16, 8
- Methionine Metabolism: 16, 12
- Folate Metabolism: 15, 9
- Histidine metabolism: 14, 12
- Cysteine Metabolism: 13, 22
- Threonine and Lysine Metabolism: 13, 17
- Oxidative Phosphorylation: 13, 17
- Murein Biosynthesis: 12, 8
- Pentose phosphate pathway: 12, 14
- Citric Acid Cycle: 10, 12
- Amino acids and related molecules: 9, 6
- Nitrogen metabolism: 8, 6
- Glycine and Serine Metabolism: 8, 8
- 4 hydroxyphenylacetate catabolism: 7, 3
- Lipids: 7, 7
- Pyruvate metabolism: 6, 7
- Vitamins and Cofactor Biosynthesis: 6, 4
- Alanine and Aspartate Metabolism: 6, 7
- Xylan Metabolism: 6, 3
- Glutamate metabolism: 6, 8
- Tyrosine metabolism: 5, 4
- Anaplerotic Reactions: 5, 6
- NAD Metabolism: 5, 4
- Nucleotides and nucleic acids: 4, 3
- Nucleotide Metabolism: 4, 4
- Aromatic Compounds Degradation, B Ketoadipate pathway: 4, 3
- Pyrimidine metabolism: 4, 3
- Valine, leucine and isoleucine degradation: 4, 2
- Riboflavin metabolism: 3, 3
- Butanoate metabolism: 3, 3
- Carbohydrates and related molecules: 3, 2
- Sulfur metabolism: 3, 3
- Sterol Biosynthesis: 3, 1
- Central Metabolism: 3, 6
- Glycine, serine, alanine, and threonine metabolism: 3, 2
- Fatty Acid Degradation: 2, 3
- Nucleotides: 2, 3
- TCA cycle: 2, 3
- Amino Acid Metabolism: 2, 2
- Glycerolipid metabolism: 2, 4
- Methylglyoxal Metabolism: 2, 1
- Membrane bioenergetics: 2, 1
- Purine metabolism: 2, 2
- Polyprenyl Metabolism: 2, 1
- Fatty acid activation: 2, 1
- Galactose metabolism: 2, 1
- Glucan Metabolism: 2, 2
- Glutathione metabolism: 2, 1
- Fatty acid synthesis: 2, 2
- Laminarine Metabolism: 2, 2
- Biomass and maintenance functions: 2, 3
- Gluconeogenesis: 2, 1
- Respiration: 2, 2
- Fructose and mannose metabolism: 2, 1
- Urea cycle and metabolism of amino groups: 1, 1
- Pentose and glucuronate interconversions: 1, 1
- Carbohydrate Metabolism: 1, 0
- Coenzymes and prosthetic groups: 1, 1
- IMP Biosynthesis: 1, 2
- Redox Metabolism: 1, 1
- Tryptophan metabolism: 1, 1
- Phenylalanine, tyrosine and tryptophan biosynthesis: 1, 2
- Starch and sucrose metabolism: 1, 1
- Cellulose Metabolism: 1, 0
- Transport, ABC system: 1, 0
- Alternate Carbon and Nitrogen source, Amines and Polyamines Metabolism: 1, 1
- Lysine biosynthesis: 1, 1
- Folate biosynthesis: 1, 1
- UTP/CTP de novo Synthesis: 1, 1
- Tetrahydrobiopterin: 1, 1
- Photosynthesis: 1, 0
- Membrane Metabolism: 1, 0
- Putative Transporters: 1, 0
- Glyoxylate and dicarboxylate metabolism: 1, 2
- Glyoxylate Metabolism: 1, 0
- Other Amino Acid Metabolism: 1, 1
- Terpenoid backbone biosynthesis: 1, 1
- Fatty acid elongation: 1, 2
- Respiratory chain: 1, 1
- Other: 1, 0
- Nitrite metabolism: 1, 1
- Homogentisate Pathway: 1, 1
- Vitamin B6 metabolism: 1, 2
- Pyridoxine Metabolism: 1, 1
- Secondary transporters: 1, 1
- Glycogen and sucrose metabolism: 1, 1
- Alanine, aspartate and glutamate metabolism: 1, 0
- SUCC transport: 1, 1
- Lipopolysaccharide biosynthesis: 1, 1
- Cofactor and Prosthetic Group Metabolism: 1, 3
- Thiamine metabolism: 1, 1

Biomass reaction Biomass reaction: 0.000215957 10-Formyltetrahydrofolate + 0.497466 L-Alanine + 0.000215957 S-Adenosyl-L-methionine + 0.286451 L-Arginine + 0.233442 L-Asparagine + 0.233442 L-Aspartate + 52.4155 ATP + 0.00504062 Calcium + 0.00504062 Chloride + 0.000557809 Coenzyme A + 9.68419e-05 Co2+ + 0.129292 CTP + 0.000686609 Cu2+ + 0.0886878 L-Cysteine + 0.0253397 DATP + 0.0261638 DCTP + 0.0261638 DGTP + 0.0253397 DTTP + 0.000215957 Flavin adenine dinucleotide oxidized + 0.00650293 Fe2+ + 0.00756142 Fe3+ + 0.254849 L-Glutamine + 0.254849 L-Glutamate + 0.59329 Glycine + 0.208303 GTP + 47.0666 H2O + 0.0917461 L-Histidine + 0.281354 L-Isoleucine + 0.189029 Potassium + 0.436303 L-Leucine + 0.332324 L-Lysine + 0.148832 L-Methionine + 0.00840103 Magnesium + 0.000215957 5,10-Methylenetetrahydrofolate + 0.000669178 Mn2+ + 9.68419e-05 Menaquinol 8 + 0.00177318 Nicotinamide adenine dinucleotide + 0.000432883 Nicotinamide adenine dinucleotide phosphate + 0.179414 L-Phenylalanine + 0.214074 L-Proline + 0.000215957 Pyridoxal 5'-phosphate + 0.000215957 Riboflavin + 0.208977 L-Serine + 0.004201 Sulfate + 0.000215957 5,6,7,8-Tetrahydrofolate + 0.000215957 Thiamine diphosphate + 0.245675 L-Threonine + 0.0550478 L-Tryptophan + 0.133541 L-Tyrosine + 0.0968419 Undecaprenyl-diphospho-N-acetylmuramoyl-(N-acetylglucosamine)-L-ala-D-glu-meso-2,6-diaminopimeloyl-D-ala-D-ala + 0.139553 UTP + 0.409798 L-Valine + 0.000330231 Zinc => 52.2462 ADP + 52.2462 H+ + 52.242 Phosphate + 0.749462 Diphosphate